Cardiolipin Biosynthesis CL(20:5(5Z,8Z,11Z,14Z,17Z)/16:0/20:3(11Z,14Z,17Z)/18:0) (SMP0682213)

Organism: Rattus norvegicus
Category: Metabolite Pathway / Metabolic
Propagated by homology from SMP0233747

Description
Cardiolipin (CL) is an important component of the inner mitochondrial membrane where it constitutes about 20% of the total lipid composition. It is essential for the optimal function of numerous enzymes that are involved in mitochondrial energy metabolism (Wikipedia). Cardiolipin biosynthesis occurs mainly in the mitochondria, but there also exists an alternative synthesis route for CDP-diacylglycerol that takes place in the endoplasmic reticulum. This second route may supplement this pathway. All membrane-localized enzymes are coloured dark green in the image. First, dihydroxyacetone phosphate (or glycerone phosphate) from glycolysis is used by the cytosolic enzyme glycerol-3-phosphate dehydrogenase [NAD(+)] to synthesize sn-glycerol 3-phosphate. Second, the mitochondrial outer membrane enzyme glycerol-3-phosphate acyltransferase esterifies an acyl-group to the sn-1 position of sn-glycerol 3-phosphate to form 1-acyl-sn-glycerol 3-phosphate (lysophosphatidic acid or LPA). Third, the enzyme 1-acyl-sn-glycerol-3-phosphate acyltransferase converts LPA into phosphatidic acid (PA or 1,2-diacyl-sn-glycerol 3-phosphate) by esterifying an acyl-group to the sn-2 position of the glycerol backbone. PA is then transferred to the inner mitochondrial membrane to continue cardiolipin synthesis. Fourth, magnesium-dependent phosphatidate cytidylyltransferase catalyzes the conversion of PA into CDP-diacylglycerol. Fifth, CDP-diacylglycerol--glycerol-3-phosphate 3-phosphatidyltransferase synthesizes phosphatidylglycerophosphate (PGP). Sixth, phosphatidylglycerophosphatase and protein-tyrosine phosphatase dephosphorylates PGP to form phosphatidylglycerol (PG). Last, cardiolipin synthase catalyzes the synthesis of cardiolipin by transferring a phosphatidyl group from a second CDP-diacylglycerol to PG. It requires a divalent metal cation cofactor.

References
PMID 15057822, PMID 22673903, PMID 15489334, PMID 15632090